One subsystem of E. coli iJR904 (bioasp/meneco-pp), a genome-scale metabolic model of an organism or community that the file does not name: 145 reactions.
The model file names no subsystems; reactions are grouped by the subsystem or pathway that their identifiers have in BiGG, VMH, KEGG or MetaCyc, so a group may be only a fragment of its pathway.

1. Acyl-carrier protein synthase, EC 2.7.8.7
   Apoprotein + CoA => H+ + ACP + Adenosine 3',5'-bisphosphate  (cytosol)

2. 4-amino-4-deoxychorismate synthase, EC 2.6.1.85
   Chorismate + gln-L => glu-L + 4-amino-4-deoxychorismate  (cytosol)

3. 4-aminobenzoate synthase, EC 4.1.3.38
   4-amino-4-deoxychorismate => Pyruvate + H+ + 4-Aminobenzoate  (cytosol)

4. Dihydropteroate synthase, EC 2.5.1.15
   4-Aminobenzoate + 6-hydroxymethyl-dihydropterin pyrophosphate => Diphosphate + Dihydropteroate  (cytosol)

5. Dihydrofolate synthase, EC 6.3.2.12, 6.3.2.17
   ATP C10H12N5O13P3 + Dihydropteroate + glu-L => ADP C10H12N5O10P2 + H+ + 7,8-Dihydrofolate + Phosphate  (cytosol)

6. Dihydrofolate reductase, EC 1.5.1.3
   7,8-Dihydrofolate + H+ + NADPH <=> NADP+ + 5,6,7,8-Tetrahydrofolate  (cytosol)

7. Glutamyl-tRNA synthetase, EC 6.1.1, 6.1.1.17, 6.1.1.24
   ATP C10H12N5O13P3 + glu-L + TRNA (Glu) => Diphosphate + AMP C10H12N5O7P + L-Glutamyl-tRNA(Glu)  (cytosol)

8. Glutamyl-tRNA reductase, EC 1.2.1.70
   L-Glutamyl-tRNA(Glu) + H+ + NADPH => L-Glutamate 1-semialdehyde + NADP+ + TRNA (Glu)  (cytosol)

9. O-Phospho-4-hydroxy-L-threonine:2-oxoglutarate aminotransferase, EC 2.6.1.52
   glu-L + 2-Oxo-3-hydroxy-4-phosphobutanoate <=> 2-Oxoglutarate + O-Phospho-4-hydroxy-L-threonine  (cytosol)

10. 2-oxoglutarate decarboxylase, EC 4.1.1.71
   2-Oxoglutarate + H+ + Thiamine diphosphate => CO2 + Succinate semialdehyde-thiamin diphosphate anion  (cytosol)

11. 2-succinyl-6-hydroxy-2,4-cyclohexadiene 1-carboxylate synthase
   Isochorismate + Succinate semialdehyde-thiamin diphosphate anion => Pyruvate + Thiamine diphosphate + 2-Succinyl-6-hydroxy-2,4-cyclohexadiene-1-carboxylate  (cytosol)

12. O-succinylbenzoate-CoA synthase, EC 4.2.1.113
   2-Succinyl-6-hydroxy-2,4-cyclohexadiene-1-carboxylate => O-Succinylbenzoate + H2O  (cytosol)

13. O-succinylbenzoate-CoA ligase, EC 6.2.1.26
   ATP C10H12N5O13P3 + CoA + O-Succinylbenzoate => O-Succinylbenzoyl-CoA + Diphosphate + AMP C10H12N5O7P  (cytosol)

14. Naphthoate synthase, EC 4.1.3.36
   O-Succinylbenzoyl-CoA => 1,4-Dihydroxy-2-naphthoate + CoA  (cytosol)

15. 1,4-dihydroxy-2-naphthoate octaprenyltransferase, EC 2.5.1.74
   1,4-Dihydroxy-2-naphthoate + H+ + All-trans-Octaprenyl diphosphate => CO2 + 2-Demethylmenaquinol 8 + Diphosphate  (cytosol)

16. S-adenosylmethione:2-demthylmenaquinole methyltransferase (menaquinone 8), EC 2.1.1.163
   2-Demethylmenaquinol 8 + S-Adenosyl-L-methionine => H+ + Menaquinol 8 + S-Adenosyl-L-homocysteine  (cytosol)

17. Thiamin pyrophosphatase, EC 3.6.1, 3.6.1.-, 3.6.1.15
   H2O + Thiamine diphosphate => H+ + Thiamin monophosphate + Phosphate  (cytosol)

18. Thiamine-phosphate kinase, EC 2.7.4.16
   ATP C10H12N5O13P3 + Thiamin monophosphate => ADP C10H12N5O10P2 + Thiamine diphosphate  (cytosol)

19. 4-Hydroxy-L-threonine synthase, EC 4.2.3, 4.2.3.1
   H2O + O-Phospho-4-hydroxy-L-threonine => 4-Hydroxy-L-threonine + Phosphate  (cytosol)

20. Pyridoxine 5'-phosphate synthase
   1-deoxy-D-xylulose 5-phosphate + NAD+ + O-Phospho-4-hydroxy-L-threonine => CO2 + H+ + 2 H2O + Phosphate + Pyridoxine 5'-phosphate + NADH  (cytosol)

21. Pyridoxine 5'-phosphate oxidase, EC 1.4.3.5
   O2 + Pyridoxine 5'-phosphate => Hydrogen peroxide + Pyridoxal 5'-phosphate  (cytosol)

22. D-alanine transaminase
   ala-D + Pyridoxal 5'-phosphate => Pyruvate + Pyridoxamine 5'-phosphate  (cytosol)

23. Hypothetical enyme, EC 3.1.3.74
   H2O + Pyridoxamine 5'-phosphate => Pyridoxamine + Phosphate  (cytosol)

24. Pyridoxamine kinase, EC 2.7.1.35
   ATP C10H12N5O13P3 + Pyridoxamine => Pyridoxamine 5'-phosphate + ADP C10H12N5O10P2 + H+  (cytosol)

25. Pyridoxamine 5'-phosphate oxidase, EC 1.4.3.5
   H2O + O2 + Pyridoxamine 5'-phosphate => Hydrogen peroxide + Pyridoxal 5'-phosphate + Ammonium  (cytosol)

26. Pyridoxal 5-phosphate phosphatase, EC 3.1.3.74
   H2O + Pyridoxal 5'-phosphate => Pyridoxal + Phosphate  (cytosol)

27. Pyridoxal kinase, EC 2.7.1.35
   ATP C10H12N5O13P3 + Pyridoxal => ADP C10H12N5O10P2 + H+ + Pyridoxal 5'-phosphate  (cytosol)

28. Pyridoxine 5-phosphate phosphatase, EC 3.1.3.74
   H2O + Pyridoxine 5'-phosphate => Pyridoxine + Phosphate  (cytosol)

29. Pyridoxine kinase, EC 2.7.1.35
   ATP C10H12N5O13P3 + Pyridoxine => ADP C10H12N5O10P2 + H+ + Pyridoxine 5'-phosphate  (cytosol)

30. 4-amino-2-methyl-5-phosphomethylpyrimidine synthetase
   5-amino-1-(5-phospho-D-ribosyl)imidazole + H2O + NAD+ => 3 H+ + 4-Amino-2-methyl-5-phosphomethylpyrimidine + 2 Formate + NADH  (cytosol)

31. Phosphomethylpyrimidine kinase, EC 2.7.4.7
   4-Amino-2-methyl-5-phosphomethylpyrimidine + ATP C10H12N5O13P3 => ADP C10H12N5O10P2 + 2-Methyl-4-amino-5-hydroxymethylpyrimidine diphosphate  (cytosol)

32. 2-Methyl-4-amino-5-hydroxymethylpyrimidine diphosphatase
   2-Methyl-4-amino-5-hydroxymethylpyrimidine diphosphate + H2O => H+ + 4-Amino-2-methyl-5-phosphomethylpyrimidine + Phosphate  (cytosol)

33. Thiamine-phosphate diphosphorylase, EC 2.5.1.3
   2-Methyl-4-amino-5-hydroxymethylpyrimidine diphosphate + 4-Methyl-5-(2-phosphoethyl)-thiazole + H+ => Thiamin monophosphate + Diphosphate  (cytosol)

34. Aspartate 1-decarboxylase, EC 4.1.1.11, 4.1.1.15
   asp-L + H+ => CO2 + ala-B  (cytosol)

35. Pantothenate synthase, EC 6.3.2.1
   ala-B + ATP C10H12N5O13P3 + (R)-Pantoate => H+ + Diphosphate + AMP C10H12N5O7P + (R)-Pantothenate  (cytosol)

36. Pantothenate kinase, EC 2.7.1.33
   ATP C10H12N5O13P3 + (R)-Pantothenate => ADP C10H12N5O10P2 + H+ + D-4'-Phosphopantothenate  (cytosol)

37. Phosphopantothenate-cysteine ligase, EC 6.3.2.5
   D-4'-Phosphopantothenate + CTP C9H12N3O14P3 + cys-L => H+ + N-((R)-4-Phosphopantothenoyl)-L-cysteine + Diphosphate + CMP C9H12N3O8P  (cytosol)

38. Phosphopantothenoylcysteine decarboxylase, EC 4.1.1.36
   N-((R)-4-Phosphopantothenoyl)-L-cysteine + H+ => CO2 + Pantetheine 4'-phosphate  (cytosol)

39. Pantetheine-phosphate adenylyltransferase, EC 2.7.7.3
   ATP C10H12N5O13P3 + H+ + Pantetheine 4'-phosphate => Dephospho-CoA + Diphosphate  (cytosol)

40. Dephospho-CoA kinase, EC 2.7.1.24
   ATP C10H12N5O13P3 + Dephospho-CoA => ADP C10H12N5O10P2 + H+ + CoA  (cytosol)

41. Triphosphoribosyl-dephospho-CoA synthase, EC 2.4.2.52
   ATP C10H12N5O13P3 + Dephospho-CoA => 2'-(5''-triphosphoribosyl)-3'-dephospho-CoA + Adenine  (cytosol)

42. L-aspartate oxidase
   asp-L + Ubiquinone-8 => H+ + Iminoaspartate + Ubiquinol-8  (cytosol)

43. Quinolinate synthase, EC 2.5.1.72
   Dihydroxyacetone phosphate + Iminoaspartate => 2 H2O + Quinolinate + Phosphate  (cytosol)

44. Nicotinate-nucleotide diphosphorylase (carboxylating), EC 2.4.2.19
   2 H+ + 5-Phospho-alpha-D-ribose 1-diphosphate + Quinolinate => CO2 + Diphosphate + Nicotinate D-ribonucleotide  (cytosol)

45. Nicotinate-nucleotide dimethylbenzimidazole phosphoribosyltransferase, EC 2.4.2.21
   5,6-Dimethylbenzimidazole + Nicotinate D-ribonucleotide => H+ + Nicotinate + N1-(5-Phospho-alpha-D-ribosyl)-5,6-dimethylbenzimidazole  (cytosol)

46. Alpha-ribazole 5-phosphate phosphatase, EC 3.1.3.73
   N1-(5-Phospho-alpha-D-ribosyl)-5,6-dimethylbenzimidazole + H2O => N1-(alpha-D-ribosyl)-5,6-dimethylbenzimidazole + Phosphate  (cytosol)

47. Adenosylcobalamin 5'-phosphate synthase, EC 2.7.8.26
   Adenosine-GDP-cobinamide + N1-(alpha-D-ribosyl)-5,6-dimethylbenzimidazole => H+ + GMP C10H12N5O8P + Adenosylcobalamin  (cytosol)

48. Cob(I)alamin adenosyltransferase, EC 2.5.1.17
   ATP C10H12N5O13P3 + Cob(I)alamin + H+ <=> Adenosylcobalamin + Inorganic triphosphate  (cytosol)

49. Cobinamide adenyltransferase, EC 2.5.1.17
   ATP C10H12N5O13P3 + Cobinamide + H+ <=> Adenosyl cobinamide + Inorganic triphosphate  (cytosol)

50. Adenosyl cobinamide kinase, EC 2.7.1.156
   Adenosyl cobinamide + ATP C10H12N5O13P3 => ADP C10H12N5O10P2 + H+ + Adenosyl cobinamide phosphate  (cytosol)

51. Nicotinic acid mononucleotide pyrophosphorylase, EC 6.3.4.21
   ATP C10H12N5O13P3 + H2O + Nicotinate + 5-Phospho-alpha-D-ribose 1-diphosphate => ADP C10H12N5O10P2 + Diphosphate + Phosphate + Nicotinate D-ribonucleotide  (cytosol)

52. L-aspartate oxidase
   asp-L + Menaquinone 8 => H+ + Menaquinol 8 + Iminoaspartate  (cytosol)

53. L-aspartate oxidase, EC 1.5.99
   asp-L + Fumarate => Succinate + H+ + Iminoaspartate  (cytosol)

54. L-aspartate oxidase, EC 1.4.3.16
   asp-L + O2 => H+ + Hydrogen peroxide + Iminoaspartate  (cytosol)

55. Biotin sulfoxide reductase, EC 1.-.-.-
   D-biotin d-sulfoxide + H+ + NADPH => NADP+ + H2O + Biotin  (cytosol)

56. Chorismate pyruvate lyase, EC 4.1.3.40
   Chorismate => Pyruvate + 4-Hydroxybenzoate  (cytosol)

57. 3,4-Dihydroxy-2-butanone-4-phosphate synthase, EC 4.1.99.12
   ru5p-D => H+ + 3,4-dihydroxy-2-butanone 4-phosphate + Formate  (cytosol)

58. Riboflavin synthase, EC 2.5.1.78, 2.5.1.9
   4-(1-D-Ribitylamino)-5-aminouracil + 3,4-dihydroxy-2-butanone 4-phosphate => 6,7-Dimethyl-8-(1-D-ribityl)lumazine + 2 H2O + Phosphate  (cytosol)

59. Riboflavin synthase, EC 2.5.1.9
   2 6,7-Dimethyl-8-(1-D-ribityl)lumazine => 4-(1-D-Ribitylamino)-5-aminouracil + Riboflavin C17H20N4O6  (cytosol)

60. Flavin reductase, EC 1.5.1.30, 1.5.1.41
   H+ + NADPH + Riboflavin C17H20N4O6 => NADP+ + Reduced riboflavin  (cytosol)

61. Riboflavin kinase, EC 2.7.1.26
   ATP C10H12N5O13P3 + Riboflavin C17H20N4O6 => ADP C10H12N5O10P2 + H+ + FMN C17H19N4O9P  (cytosol)

62. FMN adenylyltransferase, EC 2.7.7.2
   ATP C10H12N5O13P3 + FMN C17H19N4O9P + H+ => Diphosphate + FAD  (cytosol)

63. FMN reductase, EC 1.5.1.-, 1.5.1.36, 1.5.1.39
   FMN C17H19N4O9P + H+ + NADH => Reduced FMN + NAD+  (cytosol)

64. 2,3-dihydroxybenzoylserine hydrolase
   2,3-dihydroxybenzoylserine + H2O => 2,3-Dihydroxybenzoate + ser-L  (cytosol)

65. 2,3-dihydro-2,3-dihydroxybenzoate dehydrogenase, EC 1.3.1.28
   2,3-Dihydro-2,3-dihydroxybenzoate + NAD+ <=> H+ + 2,3-Dihydroxybenzoate + NADH  (cytosol)

66. (L-seryl)adenylate synthase
   ATP C10H12N5O13P3 + H+ + ser-L <=> L-seryl-AMP + Diphosphate  (cytosol)

67. Enterochelin synthase
   3 (2,3-Dihydroxybenzoyl)adenylate + 3 L-seryl-AMP => 9 H+ + Enterochelin + 6 AMP C10H12N5O7P  (cytosol)

68. 1-Deoxy-D-xylulose kinase, EC 2.7.1
   ATP C10H12N5O13P3 + 1-deoxy-D-xylulose => ADP C10H12N5O10P2 + H+ + 1-deoxy-D-xylulose 5-phosphate  (cytosol)

69. 1-deoxy-D-xylulose reductoisomerase, EC 1.1.1.267
   1-deoxy-D-xylulose 5-phosphate + H+ + NADPH => NADP+ + 2-C-methyl-D-erythritol 4-phosphate  (cytosol)

70. 2-C-methyl-D-erythritol 4-phosphate cytidylyltransferase, EC 2.7.7.60
   2-C-methyl-D-erythritol 4-phosphate + CTP C9H12N3O14P3 + H+ => 4-(cytidine 5'-diphospho)-2-C-methyl-D-erythritol + Diphosphate  (cytosol)

71. 4-(cytidine 5'-diphospho)-2-C-methyl-D-erythritol kinase, EC 2.7.1.148
   4-(cytidine 5'-diphospho)-2-C-methyl-D-erythritol + ATP C10H12N5O13P3 => ADP C10H12N5O10P2 + H+ + 2-phospho-4-(cytidine 5'-diphospho)-2-C-methyl-D-erythritol  (cytosol)

72. 2-C-methyl-D-erythritol 2,4-cyclodiphosphate synthase, EC 4.6.1.12
   2-phospho-4-(cytidine 5'-diphospho)-2-C-methyl-D-erythritol => CMP C9H12N3O8P + 2-C-methyl-D-erythritol 2,4-cyclodiphosphate  (cytosol)

73. 2C-methyl-D-erythritol 2,4 cyclodiphosphate dehydratase
   2-C-methyl-D-erythritol 2,4-cyclodiphosphate + NADH => H2O + 1-hydroxy-2-methyl-2-(E)-butenyl 4-diphosphate + NAD+  (cytosol)

74. 1-hydroxy-2-methyl-2-(E)-butenyl 4-diphosphate reductase (dmpp), EC 1.17.1.2
   1-hydroxy-2-methyl-2-(E)-butenyl 4-diphosphate + H+ + NADH => Dimethylallyl diphosphate + H2O + NAD+  (cytosol)

75. Dimethylallyltranstransferase, EC 2.5.1.1
   Dimethylallyl diphosphate + Isopentenyl diphosphate => Diphosphate + Geranyl diphosphate  (cytosol)

76. Geranyltranstransferase, EC 2.5.1.10
   Geranyl diphosphate + Isopentenyl diphosphate => Farnesyl diphosphate + Diphosphate  (cytosol)

77. Heme O synthase, EC 2.5.1.-
   Farnesyl diphosphate + H2O + Protoheme C34H30FeN4O4 => Diphosphate + Heme O C49H56FeN4O5  (cytosol)

78. Undecaprenyl diphosphate synthase, EC 2.5.1, 2.5.1.31, 2.5.1.
   Farnesyl diphosphate + 8 Isopentenyl diphosphate => Undecaprenyl diphosphate + 8 Diphosphate  (cytosol)

79. Isopentenyl-diphosphate D-isomerase, EC 5.3.3.2
   Isopentenyl diphosphate <=> Dimethylallyl diphosphate  (cytosol)

80. 1-hydroxy-2-methyl-2-(E)-butenyl 4-diphosphate reductase (ipdp), EC 1.17.1.2
   1-hydroxy-2-methyl-2-(E)-butenyl 4-diphosphate + H+ + NADH => H2O + Isopentenyl diphosphate + NAD+  (cytosol)

81. Thiazole phosphate synthesis
   ATP C10H12N5O13P3 + cys-L + 1-deoxy-D-xylulose 5-phosphate + tyr-L => H+ + 4-Hydroxy-benzyl alcohol + AMP C10H12N5O7P + 4-Methyl-5-(2-phosphoethyl)-thiazole + CO2 + ala-L + H2O + Diphosphate  (cytosol)

82. 8-amino-7-oxononanoate synthase, EC 2.3.1.47
   ala-L + H+ + Pimeloyl-CoA <=> CO2 + CoA + 8-Amino-7-oxononanoate  (cytosol)

83. Adenosylmethionine-8-amino-7-oxononanoate transaminase, EC 2.6.1.62
   8-Amino-7-oxononanoate + S-Adenosyl-L-methionine <=> 7,8-Diaminononanoate + S-Adenosyl-4-methylthio-2-oxobutanoate  (cytosol)

84. Dethiobiotin synthase, EC 6.3.3.3
   ATP C10H12N5O13P3 + CO2 + 7,8-Diaminononanoate => ADP C10H12N5O10P2 + 3 H+ + Phosphate + Dethiobiotin  (cytosol)

85. Biotin synthase, EC 2.8.1.6
   S-Adenosyl-L-methionine + Dethiobiotin + Sulfur => H+ + Biotin + dad-5 + met-L  (cytosol)

86. 5'-deoxyadenosine nuclosidase
   dad-5 + H2O => 5'-deoxyribose + Adenine  (cytosol)

87. FAD reductase, EC 1.5.1.36, 1.5.1.37, 1.5.1.45
   FAD + H+ + NADH => FADH2 + NAD+  (cytosol)

88. FAD reductase, EC 1.5.1.30, 1.5.1.45
   FAD + H+ + NADPH => NADP+ + FADH2  (cytosol)

89. Fe(III) reduction
   FADH2 + 2 Iron (Fe3+) => 2 H+ + 2 Fe2+ + FAD  (cytosol)

90. Ferrochelatase, EC 4.99.1.1
   Fe2+ + Protoporphyrin => 2 H+ + Protoheme C34H30FeN4O4  (cytosol)

91. Sirohydrochlorin ferrochelatase, EC 4.99.1.4
   Fe2+ + Sirohydrochlorin => 3 H+ + Siroheme C42H36FeN4O16  (cytosol)

92. GDP diphosphokinase, EC 2.7.6.5
   ATP C10H12N5O13P3 + GDP C10H12N5O11P2 => Guanosine 3',5'-bis(diphosphate) + H+ + AMP C10H12N5O7P  (cytosol)

93. Guanosine-3',5'-bis(diphosphate) 3'-diphosphatase, EC 3.1.7.2
   H2O + Guanosine 3',5'-bis(diphosphate) => Diphosphate + GDP C10H12N5O11P2  (cytosol)

94. Glutathione oxidoreductase, EC 1.8.1.7
   Oxidized glutathione + H+ + NADPH <=> 2 Reduced glutathione + NADP+  (cytosol)

95. Formaldehyde glutathione ligase (spontaneous), EC 4.4.1.22
   Formaldehyde + Reduced glutathione <=> Hydroxymethylglutathione  (cytosol)

96. Formaldehyde dehydrogenase, EC 1.1.1, 1.1.1.284
   Hydroxymethylglutathione + NAD+ <=> H+ + S-Formylglutathione + NADH  (cytosol)

97. S-Formylglutathione hydralase, EC 3.1.2.12
   S-Formylglutathione + H2O => Reduced glutathione + H+ + Formate  (cytosol)

98. Glutathione hydralase (periplasmic), EC 3.4.19, 3.4.19.13
   Reduced glutathione + H2O => glu-L + Cys Gly C5H10N2O3S  (periplasm)

99. Glutathione synthetase, EC 6.3.2.3
   ATP C10H12N5O13P3 + Gamma-L-Glutamyl-L-cysteine + Glycine => Reduced glutathione + ADP C10H12N5O10P2 + H+ + Phosphate  (cytosol)

100. GTP cyclohydrolase I, EC 3.5.4.16
   GTP C10H12N5O14P3 + H2O => 2-Amino-4-hydroxy-6-(erythro-1,2,3-trihydroxypropyl)dihydropteridine triphosphate + H+ + Formate  (cytosol)

101. Dihydroneopterin triphosphate 2'-epimerase, EC 5.1.99.
   2-Amino-4-hydroxy-6-(erythro-1,2,3-trihydroxypropyl)dihydropteridine triphosphate <=> Dihydromonapterin-triphosphate  (cytosol)

102. Dihydroneopterin triphosphate pyrophosphatase, EC 3.6.1.67
   2-Amino-4-hydroxy-6-(erythro-1,2,3-trihydroxypropyl)dihydropteridine triphosphate + H2O => Dihydroneopterin monophosphate + H+ + Diphosphate  (cytosol)

103. Dihydroneopterin monophosphate dephosphorylase, EC 3.6.1, 3.6.1.-
   Dihydroneopterin monophosphate + H2O => Phosphate + Dihydroneopterin  (cytosol)

104. GTP cyclohydrolase II (25drapp), EC 3.5.4.25
   GTP C10H12N5O14P3 + 3 H2O => 2,5-Diamino-6-(ribosylamino)-4-(3H)-pyrimidinone 5'-phosphate + 2 H+ + Diphosphate + Formate  (cytosol)

105. Diaminohydroxyphosphoribosylaminopryrimidine deaminase (25drapp), EC 3.5.4.26
   2,5-Diamino-6-(ribosylamino)-4-(3H)-pyrimidinone 5'-phosphate + H2O + H+ => 5-Amino-6-(5'-phosphoribosylamino)uracil + Ammonium  (cytosol)

106. 5-amino-6-(5-phosphoribosylamino)uracil reductase, EC 1.1.1.193
   5-Amino-6-(5'-phosphoribosylamino)uracil + H+ + NADPH => NADP+ + 5-Amino-6-(5'-phosphoribitylamino)uracil  (cytosol)

107. Pyrimidine phosphatase, EC 3.1.3.-, 3.1.3.104
   5-Amino-6-(5'-phosphoribitylamino)uracil + H2O => 4-(1-D-Ribitylamino)-5-aminouracil + Phosphate  (cytosol)

108. Guanosine-5'-triphosphate,3'-diphosphate diphosphatase, EC 3.6.1.11, 3.6.1.40
   Guanosine 3'-diphosphate 5'-triphosphate + H2O => Guanosine 3',5'-bis(diphosphate) + H+ + Phosphate  (cytosol)

109. Hydroxyethylthiazole kinase, EC 2.7.1.50
   4-Methyl-5-(2-hydroxyethyl)-thiazole + ATP C10H12N5O13P3 => ADP C10H12N5O10P2 + H+ + 4-Methyl-5-(2-phosphoethyl)-thiazole  (cytosol)

110. Hydroxymethylpyrimidine kinase (ATP), EC 2.7.1.49
   4-Amino-5-hydroxymethyl-2-methylpyrimidine + ATP C10H12N5O13P3 => ADP C10H12N5O10P2 + H+ + 4-Amino-2-methyl-5-phosphomethylpyrimidine  (cytosol)

111. 6-hydroxymethyl-dihydropterin pyrophosphokinase, EC 2.7.6.3
   6-hydroxymethyl dihydropterin + ATP C10H12N5O13P3 => H+ + AMP C10H12N5O7P + 6-hydroxymethyl-dihydropterin pyrophosphate  (cytosol)

112. Isochorismate synthase, EC 5.4.4.2
   Chorismate <=> Isochorismate  (cytosol)

113. Isochorismatase, EC 3.3.2.1
   H2O + Isochorismate => Pyruvate + 2,3-Dihydro-2,3-dihydroxybenzoate  (cytosol)

114. 3-methyl-2-oxobutanoate hydroxymethyltransferase, EC 2.1.2.11
   3-Methyl-2-oxobutanoate + H2O + 5,10-Methylenetetrahydrofolate => 5,6,7,8-Tetrahydrofolate + 2-Dehydropantoate  (cytosol)

115. 2-dehydropantoate 2-reductase, EC 1.1.1.169
   2-Dehydropantoate + H+ + NADPH => NADP+ + (R)-Pantoate  (cytosol)

116. NAD diphosphatase, EC 3.6.1.22, 3.6.1.9
   H2O + NAD+ => NMN C11H14N2O8P + 2 H+ + AMP C10H12N5O7P  (cytosol)

117. Nicotinamide-nucleotide adenylyltransferase, EC 2.7.7.1, 2.7.7.18
   ATP C10H12N5O13P3 + H+ + NMN C11H14N2O8P => Diphosphate + NAD+  (cytosol)

118. Nicotinamide-nucleotide amidase, EC 3.5.1.42
   H2O + NMN C11H14N2O8P => Ammonium + Nicotinate D-ribonucleotide  (cytosol)

119. NAD kinase, EC 2.7.1.23
   ATP C10H12N5O13P3 + NAD+ => ADP C10H12N5O10P2 + NADP+ + H+  (cytosol)

120. NAD nucleosidase, EC 3.2.2.5, 3.2.2.6, 3.5.1.-
   H2O + NAD+ => H+ + Nicotinamide + ADPribose C15H21N5O14P2  (cytosol)

121. Nicotinamidase, EC 3.5.1.19
   H2O + Nicotinamide => Nicotinate + Ammonium  (cytosol)

122. NADP phosphatase, EC 3.1.3.-, 3.1.3.1, 3.1.3.2
   H2O + NADP+ => Phosphate + NAD+  (cytosol)

123. NAD synthase (nh3), EC 6.3.1.5, 6.3.5.1
   ATP C10H12N5O13P3 + Deamino-NAD+ + Ammonium => H+ + Diphosphate + NAD+ + AMP C10H12N5O7P  (cytosol)

124. Octaprenyl-hydroxybenzoate decarboxylase, EC 4.1.1.98
   3-Octaprenyl-4-hydroxybenzoate + H+ => CO2 + 2-Octaprenylphenol  (cytosol)

125. 2-Octaprenylphenol hydroxylase
   2-Octaprenylphenol + 0.5 O2 => 2-Octaprenyl-6-hydroxyphenol  (cytosol)

126. 2-octaprenyl-6-hydroxyphenol methylase, EC 2.1.1.222
   2-Octaprenyl-6-hydroxyphenol + S-Adenosyl-L-methionine => H+ + 2-Octaprenyl-6-methoxyphenol + S-Adenosyl-L-homocysteine  (cytosol)

127. 2-octaprenyl-6-methoxyphenol hydroxylase
   2-Octaprenyl-6-methoxyphenol + 0.5 O2 => 2-Octaprenyl-6-methoxy-1,4-benzoquinol  (cytosol)

128. 2-Octaprenyl-6-methoxy-benzoquinol methylase, EC 2.1.1.201
   2-Octaprenyl-6-methoxy-1,4-benzoquinol + S-Adenosyl-L-methionine => H+ + 2-Octaprenyl-3-methyl-6-methoxy- 1,4-benzoquinol + S-Adenosyl-L-homocysteine  (cytosol)

129. 2-Octaprenyl-3-methyl-6-methoxy-1,4-benzoquinol hydroxylase
   2-Octaprenyl-3-methyl-6-methoxy- 1,4-benzoquinol + 0.5 O2 => 2-Octaprenyl-3-methyl-5-hydroxy-6-methoxy-1,4-benzoquinol  (cytosol)

130. 3-Dimethylubiquinonol 3-methyltransferase, EC 2.1.1.64
   2-Octaprenyl-3-methyl-5-hydroxy-6-methoxy-1,4-benzoquinol + S-Adenosyl-L-methionine => H+ + Ubiquinol-8 + S-Adenosyl-L-homocysteine  (cytosol)

131. 2-Octaprenyl-3-methyl-6-methoxy-1,4-benzoquinol hydroxylase (anaerobic)
   2-Octaprenyl-3-methyl-6-methoxy- 1,4-benzoquinol + 2 ATP C10H12N5O13P3 + 3 H2O + NAD+ => 2 ADP C10H12N5O10P2 + 3 H+ + 2-Octaprenyl-3-methyl-5-hydroxy-6-methoxy-1,4-benzoquinol + 2 Phosphate + NADH  (cytosol)

132. 2-octaprenyl-6-methoxyphenol hydroxylase (anaerobic)
   2-Octaprenyl-6-methoxyphenol + 2 ATP C10H12N5O13P3 + 3 H2O + NAD+ => 2 ADP C10H12N5O10P2 + 3 H+ + 2-Octaprenyl-6-methoxy-1,4-benzoquinol + 2 Phosphate + NADH  (cytosol)

133. 2-Octaprenylphenol hydroxylase (anaerobic)
   2-Octaprenylphenol + 2 ATP C10H12N5O13P3 + 3 H2O + NAD+ => 2 ADP C10H12N5O10P2 + 3 H+ + 2 Phosphate + 2-Octaprenyl-6-hydroxyphenol + NADH  (cytosol)

134. Erythronate 4-phosphate (4per) dehydrogenase, EC 1.1.1.290
   4-Phospho-D-erythronate + NAD+ <=> 2-Oxo-3-hydroxy-4-phosphobutanoate + H+ + NADH  (cytosol)

135. Porphobilinogen synthase, EC 4.2.1.24
   2 5-Amino-4-oxopentanoate => H+ + 2 H2O + Porphobilinogen  (cytosol)

136. Hydroxymethylbilane synthase, EC 2.5.1.61, 4.3.1.8
   H2O + 4 Porphobilinogen => Hydroxymethylbilane + 4 Ammonium  (cytosol)

137. Uroporphyrinogen-III synthase, EC 4.2.1.75
   Hydroxymethylbilane => Uroporphyrinogen III + H2O  (cytosol)

138. Uroporphyrinogen methyltransferase, EC 2.1.1.107
   2 S-Adenosyl-L-methionine + Uroporphyrinogen III => H+ + Dihydrosirohydrochlorin + 2 S-Adenosyl-L-homocysteine  (cytosol)

139. Sirohydrochlorin dehydrogenase (NAD), EC 1.3.1.76
   Dihydrosirohydrochlorin + NAD+ => H+ + Sirohydrochlorin + NADH  (cytosol)

140. Uroporphyrinogen decarboxylase (uroporphyrinogen III), EC 4.1.1.37
   4 H+ + Uroporphyrinogen III => Coproporphyrinogen III + 4 CO2  (cytosol)

141. Coproporphyrinogen oxidase (O2 required), EC 1.3.3.3
   Coproporphyrinogen III + 2 H+ + O2 => 2 CO2 + 2 H2O + Protoporphyrinogen IX  (cytosol)

142. Protoporphyrinogen oxidase (aerobic), EC 1.3.3.4
   1.5 O2 + Protoporphyrinogen IX => 3 H2O + Protoporphyrin  (cytosol)

143. Protoporphyrinogen oxidase (anaerobic), EC 1.3.3.4
   3 Fumarate + Protoporphyrinogen IX => 3 Succinate + Protoporphyrin  (cytosol)

144. Oxygen Independent coproporphyrinogen-III oxidase, EC 1.3.98.3, 1.3.99.22
   2 S-Adenosyl-L-methionine + Coproporphyrinogen III => 2 CO2 + 2 dad-5 + Protoporphyrinogen IX + 2 met-L  (cytosol)

145. Thiamine kinase, EC 2.7.1.89
   ATP C10H12N5O13P3 + Thiamin => ADP C10H12N5O10P2 + H+ + Thiamin monophosphate  (cytosol)

Subsystem: Cofactor and Prosthetic Group Biosynthesis